Cofactor and Prosthetic Group Biosynthesis in Escherichia coli (genome 562.28395) (part 2 of 2)
Subsystem of BiGGr 562_28395, a genome-scale metabolic model of Escherichia coli (genome 562.28395). It holds 221 reactions and 186 genes.
The model file names no subsystems; reactions are grouped by the subsystem or pathway that their identifiers have in BiGG, VMH, KEGG or MetaCyc, so a group may be only a fragment of its pathway.

110. pyridoxine 5'-phosphate oxidase (anaerboic (PDX5PO2)
   NAD(1-) + pyridoxine 5'-phosphate(2-) → hydron + NADH(2-) + pyridoxal 5'-phosphate(2-)  (cytosol)

111. 1,4-dihydroxy-2-naphthoate octaprenyltransferase (DHNAOT4), EC 2.5.1.74
   1,4-dihydroxy-2-naphthoate + hydron + all-trans-octaprenyl diphosphate(3-) → 2-demethylmenaquinol-8 + CO2 + diphosphate(3-)  (cytosol)
   Genes: FMGBINNB_03931

112. S-adenosylmethione:2-demthylmenaquinole methyltransferase (menaquinone 8) (AMMQLT8), EC 2.1.1.163
   2-demethylmenaquinol-8 + (S)-S-adenosyl-L-methionine → S-adenosyl-L-homocysteine zwitterion + hydron + menaquinol-8  (cytosol)
   Genes: FMGBINNB_03832

113. FAD reductase (__Ecoli_panGEMs__FADRx2)
   FAD + hydron + NADPH(4-) → FADH2(2-) + NADP(3-)  (cytosol)
   Genes: FMGBINNB_02767 and FMGBINNB_02766

114. ISC [4Fe-4S] Reduction (__Ecoli_panGEMs__I4FE4SR)
   IscU with two bound [2Fe-2S] clusters + FADH2(2-) + 2 hydron → FAD + IscU with bound [4Fe-4S] cluster  (cytosol)
   Genes: FMGBINNB_02538

115. ISC [4Fe-4S] Transfer (__Ecoli_panGEMs__I4FE4ST)
   IscU with bound [4Fe-4S] cluster + 4 hydron → tetra-mu3-sulfido-tetrairon(2+) + IscU scaffold protein  (cytosol)
   Genes: FMGBINNB_02538 and FMGBINNB_02537

116. Iron-sulfur cluster damage (peroxide, spontaneous) (__Ecoli_panGEMs__FESD1s)
   2 tetra-mu3-sulfido-tetrairon(2+) + hydrogen peroxide + 2 hydron → 2 [3Fe-4S] damaged iron-sulfur cluster + 2 iron(3+) + 2 H2O  (cytosol)
   Genes: none (spontaneous)

117. Iron-sulfur cluster repair (__Ecoli_panGEMs__FESR)
   [3Fe-4S] damaged iron-sulfur cluster + iron(2+) → tetra-mu3-sulfido-tetrairon(2+)  (cytosol)
   Genes: FMGBINNB_04219

118. Iron-sulfur cluster damage (nitrous oxide, spontaneous) (__Ecoli_panGEMs__FESD2s)
   2 tetra-mu3-sulfido-tetrairon(2+) + 2 hydron + 2 nitric oxide → 2 [3Fe-4S] damaged iron-sulfur cluster + 2 iron(3+) + H2O + dinitrogen oxide  (cytosol)
   Genes: none (spontaneous)

119. ISC [2Fe-2S] regeneration (__Ecoli_panGEMs__I2FE2SR)
   [2Fe-1S] desulfurated iron-sulfur cluster + IscS with bound sulfur + IscU scaffold protein → IscS sulfur acceptor protein + IscU with bound [2Fe-2S] cluster + 4 hydron  (cytosol)
   Genes: FMGBINNB_02538 and FMGBINNB_02539

120. ISC [2Fe-2S] Transfer (__Ecoli_panGEMs__I2FE2ST)
   IscU with bound [2Fe-2S] cluster + 4 hydron → di-mu-sulfido-diiron(2+) + IscU scaffold protein  (cytosol)
   Genes: FMGBINNB_02538 and FMGBINNB_02537

121. ISC [2Fe-2S] Synthesis II (__Ecoli_panGEMs__I2FE2SS2)
   2 IscS with bound sulfur + IscU with bound [2Fe-2S] cluster + FADH2(2-) + 2 iron(2+) → FAD + 2 IscS sulfur acceptor protein + IscU with two bound [2Fe-2S] clusters + 6 hydron  (cytosol)
   Genes: FMGBINNB_02539 and FMGBINNB_02538

122. 3-Oxo-glutaryl-[ACP] methyl ester synthase (__Ecoli_panGEMs__OGMEACPS)
   Malonyl-[acyl-carrier protein] + hydron + malonyl-CoA methyl ester(4-) → 3-Oxo-glutaryl-[acyl-carrier protein] methyl ester + CO2 + coenzyme A(4-)  (cytosol)
   Genes: FMGBINNB_01087

123. 3-Oxo-glutaryl-[ACP] methyl ester reductase (__Ecoli_panGEMs__OGMEACPR)
   3-Oxo-glutaryl-[acyl-carrier protein] methyl ester + hydron + NADPH(4-) → 3-Hydroxyglutaryl-[acyl-carrier protein] methyl ester + NADP(3-)  (cytosol)
   Genes: FMGBINNB_01089

124. 3-Oxo-glutaryl-[ACP] methyl ester dehydratase (__Ecoli_panGEMs__OGMEACPD)
   3-Hydroxyglutaryl-[acyl-carrier protein] methyl ester → Enoylglutaryl-[acyl-carrier protein] methyl ester + H2O  (cytosol)
   Genes: FMGBINNB_00174

125. Enoylglutaryl-[ACP] methyl ester reductase (__Ecoli_panGEMs__EGMEACPR)
   Enoylglutaryl-[acyl-carrier protein] methyl ester + hydron + NADPH(4-) → Glutaryl-[acyl-carrier protein] methyl ester + NADP(3-)  (cytosol)
   Genes: FMGBINNB_01288

126. 3-Oxo-pimeloyl-[ACP] methyl ester synthase (__Ecoli_panGEMs__OPMEACPS)
   Glutaryl-[acyl-carrier protein] methyl ester + Malonyl-[acyl-carrier protein] + hydron → Acyl carrier protein + 3-Oxo-pimeloyl-[acyl-carrier protein] methyl ester + CO2  (cytosol)
   Genes: FMGBINNB_02327

127. 3-Oxo-pimeloyl-[ACP] methyl ester reductase (__Ecoli_panGEMs__OPMEACPR)
   3-Oxo-pimeloyl-[acyl-carrier protein] methyl ester + hydron + NADPH(4-) → 3-Hydroxypimeloyl-[acyl-carrier protein] methyl ester + NADP(3-)  (cytosol)
   Genes: FMGBINNB_01089

128. 3-Oxo-pimeloyl-[ACP] methyl ester dehydratase (__Ecoli_panGEMs__OPMEACPD)
   3-Hydroxypimeloyl-[acyl-carrier protein] methyl ester → Enoylpimeloyl-[acyl-carrier protein] methyl ester + H2O  (cytosol)
   Genes: FMGBINNB_00174

129. Enoylpimeloyl-[ACP] methyl ester reductase (__Ecoli_panGEMs__EPMEACPR)
   Enoylpimeloyl-[acyl-carrier protein] methyl ester + hydron + NADPH(4-) → Pimeloyl-[acyl-carrier protein] methyl ester + NADP(3-)  (cytosol)
   Genes: FMGBINNB_01288

130. Pimeloyl-[ACP] methyl ester esterase (__Ecoli_panGEMs__PMEACPE)
   Pimeloyl-[acyl-carrier protein] methyl ester + H2O → Pimeloyl-[acyl-carrier protein] + methanol  (cytosol)
   Genes: FMGBINNB_03405

131. 8-amino-7-oxononanoate synthase (__Ecoli_panGEMs__AOXSr2)
   Pimeloyl-[acyl-carrier protein] + L-alanine → (8S)-8-amino-7-oxononanoic acid zwitterion + Acyl carrier protein + CO2  (cytosol)
   Genes: FMGBINNB_00775

132. adenosylmethionine-8-amino-7-oxononanoate transaminase (AMAOTr), EC 2.6.1.62
   (8S)-8-amino-7-oxononanoic acid zwitterion + (S)-S-adenosyl-L-methionine ⇌ S-adenosyl-4-methylthio-2-oxobutanoate + (7R,8S)-7,8-diammoniononanoate  (cytosol)
   Genes: FMGBINNB_00773

133. dethiobiotin synthase (DBTS), EC 6.3.3.3
   ATP(4-) + CO2 + (7R,8S)-7,8-diammoniononanoate → ADP(3-) + (4R,5S)-dethiobiotin(1-) + 3 hydron + phosphate  (cytosol)
   Genes: FMGBINNB_00777

134. 7-cyano-7-deazaguanine reductase (CDGR), EC 1.7.1.13
   3 hydron + 2 NADPH(4-) + 7-cyano-7-deazaguanine → 2 NADP(3-) + 7-ammoniomethyl-7-deazaguanine  (cytosol)
   Genes: FMGBINNB_04176

135. 7-deaza-7-carboxyguanine synthase (CDGS), EC 4.3.99.3
   5,6,7,8-tetrahydropterin-6-carboxylate + hydron → 7-carboxylato-7-deazaguanine + ammonium  (cytosol)

136. 7-cyano-7-carbaguanine synthase (CCGS), EC 6.3.4.20
   ATP(4-) + 7-carboxylato-7-deazaguanine + ammonium → ADP(3-) + H2O + hydron + phosphate + 7-cyano-7-deazaguanine  (cytosol)
   Genes: FMGBINNB_00443

137. Dihydromonapterin reductase (DHMPTR)
   7,8-dihydromonapterin + hydron + NADPH(4-) → NADP(3-) + tetrahydromonapterin  (cytosol)
   Genes: FMGBINNB_01605

138. Lipoyl(octanoyl) transferase (__Ecoli_panGEMs__LIPOCT)
   Octanoyl-ACP (n-C8:0ACP) + hydron → Acyl carrier protein + Octanoate (protein bound)  (cytosol)
   Genes: FMGBINNB_00631

139. 2-succinyl-5-enolpyruvyl-6-hydroxy-3-cyclohexene-1-carboxylate synthase (SEPHCHCS), EC 2.2.1.9
   2-oxoglutarate(2-) + hydron + isochorismate(2-) → (1R,2S,5S,6S)-2-(3-carboxylatopropanoyl)-5-[(1-carboxylatovinyl)oxy]-6-hydroxycyclohex-3-ene-1-carboxylate + CO2  (cytosol)
   Genes: FMGBINNB_02267

140. 2-succinyl-6-hydroxy-2,4-cyclohexadiene 1-carboxylate synthase (SHCHCS3), EC 4.2.99.20
   (1R,2S,5S,6S)-2-(3-carboxylatopropanoyl)-5-[(1-carboxylatovinyl)oxy]-6-hydroxycyclohex-3-ene-1-carboxylate → (1R,6R)-2-(3-carboxylatopropanoyl)-6-hydroxycyclohexa-2,4-diene-1-carboxylate + pyruvate  (cytosol)
   Genes: FMGBINNB_02266

141. O-succinylbenzoate-CoA synthase (SUCBZS), EC 4.2.1.113
   (1R,6R)-2-(3-carboxylatopropanoyl)-6-hydroxycyclohexa-2,4-diene-1-carboxylate → H2O + 2-succinatobenzoate  (cytosol)
   Genes: FMGBINNB_02264

142. o-succinylbenzoate-CoA ligase (SUCBZL), EC 6.2.1.26
   ATP(4-) + coenzyme A(4-) + 2-succinatobenzoate → adenosine 5'-monophosphate(2-) + diphosphate(3-) + 4-(2-carboxyphenyl)-4-oxobutanoyl-CoA(5-)  (cytosol)
   Genes: FMGBINNB_02263

143. 1,4-dihydroxy-2-napthoyl-CoA synthase (DHNCOAS)
   hydron + 4-(2-carboxyphenyl)-4-oxobutanoyl-CoA(5-) → 1,4-dihydroxy-2-naphthoyl-CoA(4-) + H2O  (cytosol)
   Genes: FMGBINNB_02265

144. 1,4-dihydroxy-2-napthoyl-CoA thioesterase (DHNCOAT)
   1,4-dihydroxy-2-naphthoyl-CoA(4-) + H2O → coenzyme A(4-) + 1,4-dihydroxy-2-naphthoate + hydron  (cytosol)
   Genes: FMGBINNB_01688

145. Thiazole phosphate synthesis (__Ecoli_panGEMs__THZPSN3)
   IscS with bound sulfur + ATP(4-) + dehydroglycinate + 1-deoxy-D-xylulose 5-phosphate(2-) + hydron + NADPH(4-) → 4-methyl-5-(2-phosphonatooxyethyl)thiazole(2-) + IscS sulfur acceptor protein + adenosine 5'-monophosphate(2-) + CO2 + 2 H2O + NADP(3-) + diphosphate(3-)  (cytosol)
   Genes: FMGBINNB_00422 and FMGBINNB_03989 and FMGBINNB_02539 and FMGBINNB_03992 and FMGBINNB_03991

146. 2-Octaprenyl-3-methyl-6-methoxy-1,4-benzoquinol hydroxylase (NADPHl) (OMMBLHXy)
   5-methoxy-2-methyl-3-octaprenylhydroquinone + hydron + NADPH(4-) + dioxygen → 3-demethylubiquinol-8 + H2O + NADP(3-)  (cytosol)
   Genes: FMGBINNB_00663

147. 2-Octaprenylphenol hydroxylase (NADPH) (OPHHXy)
   2-octaprenylphenol + hydron + NADPH(4-) + dioxygen → 3-(all-trans-octaprenyl)benzene-1,2-diol + H2O + NADP(3-)  (cytosol)
   Genes: FMGBINNB_02910

148. Octanoate non-lipoylated apo domain ligase (__Ecoli_panGEMs__OCTNLL)
   ATP(4-) + hydron + octanoate → Octanoate (protein bound) + adenosine 5'-monophosphate(2-) + diphosphate(3-)  (cytosol)
   Genes: FMGBINNB_04400

149. alanine transaminase (ALATA_L2)
   L-alanine + pyridoxal 5'-phosphate(2-) → pyridoxamine 5'-phosphate(1-) + pyruvate  (cytosol)
   Genes: FMGBINNB_00869 or FMGBINNB_02560

150. pyridoxamine 5'-phosphate oxidase (PYAM5PO), EC 1.4.3.5
   H2O + dioxygen + pyridoxamine 5'-phosphate(1-) → hydrogen peroxide + ammonium + pyridoxal 5'-phosphate(2-)  (cytosol)
   Genes: FMGBINNB_01639

151. D-alanine transaminase (ALATA_D2)
   D-alanine + pyridoxal 5'-phosphate(2-) → pyridoxamine 5'-phosphate(1-) + pyruvate  (cytosol)
   Genes: FMGBINNB_02560 or FMGBINNB_00869

152. hypothetical enyme (HYPOE), EC 3.1.3.74
   H2O + pyridoxamine 5'-phosphate(1-) → phosphate + pyridoxaminium(1+)  (cytosol)

153. pyridoxamine kinase (ATPX5P)
   ATP(4-) + pyridoxaminium(1+) → ADP(3-) + hydron + pyridoxamine 5'-phosphate(1-)  (cytosol)
   Genes: FMGBINNB_02423

154. Pyridoxal 5-phosphate phosphatase (PYDXPP), EC 3.1.3.74
   H2O + pyridoxal 5'-phosphate(2-) → phosphate + pyridoxal  (cytosol)
   Genes: FMGBINNB_00445 or FMGBINNB_03825 or FMGBINNB_00765 or FMGBINNB_00672

155. pyridoxal kinase (PYDXK_1)
   ATP(4-) + pyridoxal → ADP(3-) + hydron + pyridoxal 5'-phosphate(2-)  (cytosol)
   Genes: FMGBINNB_02423 or FMGBINNB_01637

156. 4-amino-2-methyl-5-phosphomethylpyrimidine synthetase (__Ecoli_panGEMs__AMPMS2)
   5-amino-1-(5-phospho-D-ribosyl)imidazole + H2O + NAD(1-) → 4-amino-2-methyl-5-phosphonatooxymethylpyrimidine(2-) + 2 formate + 3 hydron + NADH(2-)  (cytosol)
   Genes: FMGBINNB_03994

157. phosphomethylpyrimidine kinase (PMPK), EC 2.7.4.7
   4-amino-2-methyl-5-phosphonatooxymethylpyrimidine(2-) + ATP(4-) → 4-amino-2-methyl-5-diphosphonatooxymethylpyrimidine(3-) + ADP(3-)  (cytosol)
   Genes: FMGBINNB_02102

158. 2-Methyl-4-amino-5-hydroxymethylpyrimidine diphosphatase (2MAHMP)
   4-amino-2-methyl-5-diphosphonatooxymethylpyrimidine(3-) + H2O → 4-amino-2-methyl-5-phosphonatooxymethylpyrimidine(2-) + hydron + phosphate  (cytosol)
   Genes: FMGBINNB_00445 or FMGBINNB_01130

159. Pyridoxine 5-phosphate phosphatase (PDXPP), EC 3.1.3.74
   H2O + pyridoxine 5'-phosphate(2-) → phosphate + pyridoxine  (cytosol)
   Genes: FMGBINNB_00765

160. pyridoxine kinase (PYDXNK), EC 2.7.1.35
   ATP(4-) + pyridoxine → ADP(3-) + hydron + pyridoxine 5'-phosphate(2-)  (cytosol)
   Genes: FMGBINNB_02423

161. pyridoxine 5'-phosphate oxidase (PDX5POi), EC 1.4.3.5
   dioxygen + pyridoxine 5'-phosphate(2-) → hydrogen peroxide + pyridoxal 5'-phosphate(2-)  (cytosol)
   Genes: FMGBINNB_01639

162. O-Phospho-4-hydroxy-L-threonine:2-oxoglutarate aminotransferase (OHPBAT), EC 2.6.1.52
   L-glutamate(1-) + (R)-3-hydroxy-2-oxo-4-(phosphonatoooxy)butanoate ⇌ 2-oxoglutarate(2-) + 4-(phosphonatooxy)-L-threonine(2-)  (cytosol)
   Genes: FMGBINNB_00906

163. nicotinamidase (NNAM), EC 3.5.1.19
   H2O + nicotinamide → nicotinate + ammonium  (cytosol)
   Genes: FMGBINNB_01771

164. nicotinic acid mononucleotide pyrophosphorylase (NAMNPP), EC 6.3.4.21
   ATP(4-) + H2O + nicotinate + 5-O-phosphonato-alpha-D-ribofuranosyl diphosphate(5-) → ADP(3-) + nicotinate D-ribonucleotide(2-) + phosphate + diphosphate(3-)  (cytosol)
   Genes: FMGBINNB_00930

165. pantothenate kinase (PNTK), EC 2.7.1.33
   ATP(4-) + (R)-pantothenate → (R)-4'-phosphonatopantothenate(3-) + ADP(3-) + hydron  (cytosol)
   Genes: FMGBINNB_03974

166. phosphopantothenate-cysteine ligase (PPNCL2_1)
   (R)-4'-phosphonatopantothenate(3-) + CTP(4-) + L-cysteine zwitterion → N-[(R)-4-phosphonatopantothenoyl]-L-cysteinate(3-) + cytidine 5'-monophosphate(2-) + hydron + diphosphate(3-)  (cytosol)
   Genes: FMGBINNB_03639

167. SUF Cysteine desulfuration (__Ecoli_panGEMs__SCYSDS)
   SufSE sulfur acceptor complex + L-cysteine zwitterion → SufSE with bound sulfur + L-alanine  (cytosol)
   Genes: FMGBINNB_01682 and FMGBINNB_01681

168. thiazole phosphate synthesis (THZPSN)
   ATP(4-) + L-cysteine zwitterion + 1-deoxy-D-xylulose 5-phosphate(2-) + L-tyrosine → p-hydroxybenzyl alcohol + 4-methyl-5-(2-phosphonatooxyethyl)thiazole(2-) + L-alanine + adenosine 5'-monophosphate(2-) + CO2 + H2O + hydron + diphosphate(3-)  (cytosol)
   Genes: FMGBINNB_03099

169. triphosphoribosyl-dephospho-CoA synthase (TPRDCOAS), EC 2.4.2.52
   ATP(4-) + 3'-dephospho-CoA(2-) → 2'-(5-triphosphoribosyl)-3'-dephospho-CoA(6-) + adenine  (cytosol)
   Genes: FMGBINNB_00614

170. thiamine-phosphate kinase (TMPK), EC 2.7.4.16
   ATP(4-) + thiamine(1+) monophosphate(2-) → ADP(3-) + thiamine(1+) diphosphate(3-)  (cytosol)
   Genes: FMGBINNB_00416

171. thiamin pyrophosphatase (TDP), EC 3.6.1, 3.6.1.-, 3.6.1.15
   H2O + thiamine(1+) diphosphate(3-) → hydron + phosphate + thiamine(1+) monophosphate(2-)  (cytosol)
   Genes: FMGBINNB_01130

172. hydroxymethylpyrimidine kinase (ATP) (HMPK1), EC 2.7.1.49
   4-amino-5-hydroxymethyl-2-methylpyrimidine + ATP(4-) → 4-amino-2-methyl-5-phosphonatooxymethylpyrimidine(2-) + ADP(3-) + hydron  (cytosol)
   Genes: FMGBINNB_02102 or FMGBINNB_02423

173. isochorismate synthase (ICHORS), EC 5.4.4.2
   chorismate(2-) ⇌ isochorismate(2-)  (cytosol)
   Genes: FMGBINNB_02268

174. isochorismatase (ICHORT), EC 3.3.2.1
   H2O + isochorismate(2-) → 2,3-dihydroxy-2,3-dihydrobenzoate + pyruvate  (cytosol)
   Genes: FMGBINNB_00595

175. isochorismate synthase (ICHORS:2)
   chorismate(2-) → isochorismate(2-)  (cytosol)
   Genes: FMGBINNB_00593

176. 4-amino-4-deoxychorismate synthase (ADCS), EC 2.6.1.85
   chorismate(2-) + L-glutamine → 4-amino-4-deoxychorismate(1-) + L-glutamate(1-)  (cytosol)
   Genes: FMGBINNB_01814 and FMGBINNB_03354

177. 4-aminobenzoate synthase (ADCL), EC 4.1.3.38
   4-amino-4-deoxychorismate(1-) → 4-aminobenzoate + hydron + pyruvate  (cytosol)
   Genes: FMGBINNB_01092 or FMGBINNB_04043

178. dihydropteroate synthase (DHPS2_1), EC 2.5.1.15
   (2-amino-4-hydroxy-7,8-dihydropteridin-6-yl)methyl diphosphate(3-) + 4-aminobenzoate → 7,8-dihydropteroate + diphosphate(3-)  (cytosol)
   Genes: FMGBINNB_03169

179. dihydrofolate synthase (DHFS), EC 6.3.2.12, 6.3.2.17
   ATP(4-) + 7,8-dihydropteroate + L-glutamate(1-) → ADP(3-) + dihydrofolate(2-) + hydron + phosphate  (cytosol)
   Genes: FMGBINNB_02319

180. p-aminobenzoyl-glutamate hydrolase (4ABZGLUH)
   N-(4-aminobenzoyl)-L-glutamate + H2O ⇌ 4-aminobenzoate + L-glutamate(1-)  (cytosol)
   Genes: FMGBINNB_01337 and FMGBINNB_01338

181. gamma-glutamylcysteine synthetase (GLUCYS), EC 6.3.2.2
   ATP(4-) + L-cysteine zwitterion + L-glutamate(1-) → ADP(3-) + L-gamma-glutamyl-L-cysteinate(1-) + hydron + phosphate  (cytosol)
   Genes: FMGBINNB_02689

182. glutathione synthetase (GTHS), EC 6.3.2.3
   ATP(4-) + L-gamma-glutamyl-L-cysteinate(1-) + glycine → ADP(3-) + glutathionate(1-) + hydron + phosphate  (cytosol)
   Genes: FMGBINNB_02947

183. hydroxyethylthiazole kinase (HETZK_1)
   5-(2-hydroxyethyl)-4-methylthiazole + ATP(4-) → 4-methyl-5-(2-phosphonatooxyethyl)thiazole(2-) + ADP(3-) + hydron  (cytosol)
   Genes: FMGBINNB_02103

184. NAD synthase (nh3) (NADS1), EC 6.3.1.5, 6.3.5.1
   ATP(4-) + deamido-NAD(2-) + ammonium → adenosine 5'-monophosphate(2-) + hydron + NAD(1-) + diphosphate(3-)  (cytosol)
   Genes: FMGBINNB_01743

185. 1-Deoxy-D-xylulose kinase (DXYLK), EC 2.7.1
   ATP(4-) + 1-deoxy-D-xylulose → ADP(3-) + 1-deoxy-D-xylulose 5-phosphate(2-) + hydron  (cytosol)
   Genes: FMGBINNB_03562

186. 3-methyl-2-oxobutanoate hydroxymethyltransferase (MOHMT), EC 2.1.2.11
   3-methyl-2-oxobutanoate + H2O + (6R)-5,10-methylenetetrahydrofolate(2-) → 2-dehydropantoate + (6S)-5,6,7,8-tetrahydrofolate(2-)  (cytosol)
   Genes: FMGBINNB_00128

187. thiamine kinase (TMK), EC 2.7.1.89
   ATP(4-) + thiamine(1+) → ADP(3-) + hydron + thiamine(1+) monophosphate(2-)  (cytosol)
   Genes: FMGBINNB_01102

188. Chorismate pyruvate lyase (CHRPL), EC 4.1.3.40
   chorismate(2-) → 4-hydroxybenzoate + pyruvate  (cytosol)
   Genes: FMGBINNB_04043 or FMGBINNB_01092

189. L-aspartate oxidase (ASPO3)
   L-aspartate(1-) + ubiquinone-8 → hydron + iminoaspartate + ubiquinol-8  (cytosol)
   Genes: FMGBINNB_02583

190. quinolinate synthase (QULNS_1), EC 2.5.1.72
   glycerone phosphate(2-) + iminoaspartate → 2 H2O + phosphate + quinolinate(2-)  (cytosol)
   Genes: FMGBINNB_00749

191. L-aspartate oxidase (ASPO5), EC 1.5.99
   L-aspartate(1-) + fumarate(2-) → hydron + iminoaspartate + succinate(2-)  (cytosol)
   Genes: FMGBINNB_02583

192. L-aspartate oxidase (ASPO4)
   L-aspartate(1-) + menaquinone-8 → hydron + iminoaspartate + menaquinol-8  (cytosol)
   Genes: FMGBINNB_02583

193. L-aspartate oxidase (ASPO6), EC 1.4.3.16
   L-aspartate(1-) + dioxygen → hydrogen peroxide + hydron + iminoaspartate  (cytosol)
   Genes: FMGBINNB_02583

194. 2,3-dihydroxybenzoylserine hydrolase (DHBSH)
   N-(2,3-dihydroxybenzoyl)-L-serinate + H2O → 2,3-dihydroxybenzoate + L-serine  (cytosol)

195. glutathione hydralase (periplasmic) (GTHRDHpp), EC 3.4.19, 3.4.19.13
   glutathionate(1-) + H2O → L-cysteinylglycine zwitterion + L-glutamate(1-)  (periplasm)
   Genes: FMGBINNB_03439

196. Malonyl-CoA methyltransferase (MALCOAMT)
   (S)-S-adenosyl-L-methionine + malonyl-CoA(5-) → S-adenosyl-L-homocysteine zwitterion + malonyl-CoA methyl ester(4-)  (cytosol)
   Genes: FMGBINNB_00776

197. Lipoate-ATP adenylate transferase (__Ecoli_panGEMs__LIPATPT)
   ATP(4-) + (R)-lipoic acid → Lipoyl-AMP + diphosphate(3-)  (cytosol)
   Genes: FMGBINNB_04400

198. Lipoyl-adenylate protein ligase (__Ecoli_panGEMs__LIPAMPL)
   Lipoyl-AMP → Lipoate (protein bound) + adenosine 5'-monophosphate(2-)  (cytosol)
   Genes: FMGBINNB_04400

199. tyrosine lyase (TYRL), EC 4.1.99.19
   (S)-S-adenosyl-L-methionine + NADPH(4-) + L-tyrosine → 5'-deoxyadenosine + dehydroglycinate + hydron + L-methionine + NADP(3-) + p-cresol  (cytosol)
   Genes: FMGBINNB_03990

200. carboxy-S-adenosyl-L-methionine synthase (CXSAMS)
   (S)-S-adenosyl-L-methionine + prephenate(2-) → S-adenosyl-S-carboxymethyl-L-homocysteine dizwitterion + H2O + keto-phenylpyruvate  (cytosol)
   Genes: FMGBINNB_01873

201. Acid phosphatase (FMN) (__Ecoli_panGEMs__ACP1p)
   FMN + H2O → phosphate + riboflavin  (periplasm)
   Genes: FMGBINNB_00383

202. uroporphyrinogen-III synthase (UPP3S), EC 4.2.1.75
   preuroporphyrinogen(8-) → H2O + uroporphyrinogen III(8-)  (cytosol)
   Genes: FMGBINNB_03804

203. uroporphyrinogen methyltransferase (UPP3MT), EC 2.1.1.107
   2 (S)-S-adenosyl-L-methionine + uroporphyrinogen III(8-) → 2 S-adenosyl-L-homocysteine zwitterion + hydron + precorrin-2(7-)  (cytosol)
   Genes: FMGBINNB_03362

204. Dihydroneopterin monophosphate dephosphorylase (__Ecoli_panGEMs__DNMPPA)
   7,8-dihydroneopterin 3'-phosphate(2-) + H2O → Dihydroneopterin + phosphate  (cytosol)

205. Dihydroneopterin epimerase (__Ecoli_panGEMs__DHNPTE)
   Dihydroneopterin ⇌ 7,8-dihydromonapterin  (cytosol)
   Genes: FMGBINNB_03055

206. Dihydroneopterin aldolase reversible (__Ecoli_panGEMs__DHNPA2r)
   Dihydroneopterin ⇌ 2-amino-6-(hydroxymethyl)-7,8-dihydropteridin-4-ol + (Z)-1,2-ethenediol  (cytosol)
   Genes: FMGBINNB_03055

207. 6-hydroxymethyl-dihydropterin pyrophosphokinase (HPPK_1)
   2-amino-6-(hydroxymethyl)-7,8-dihydropteridin-4-ol + ATP(4-) → (2-amino-4-hydroxy-7,8-dihydropteridin-6-yl)methyl diphosphate(3-) + adenosine 5'-monophosphate(2-) + hydron  (cytosol)
   Genes: FMGBINNB_00136

208. GTP cyclohydrolase II (25drapp) (GTPCII2), EC 3.5.4.25
   GTP(4-) + 3 H2O → 2,5-diamino-6-(1-D-ribosylamino)pyrimidin-4(3H)-one 5'-phosphate(2-) + formate + 2 hydron + diphosphate(3-)  (cytosol)
   Genes: FMGBINNB_01276

209. GTP diphosphokinase (GTPDPK), EC 2.7.6.5
   ATP(4-) + GTP(4-) → adenosine 5'-monophosphate(2-) + guanosine 3'-diphosphate 5'-triphosphate(7-) + hydron  (cytosol)
   Genes: FMGBINNB_02787

210. guanosine-5'-triphosphate,3'-diphosphate diphosphatase (GDTP), EC 3.6.1.11, 3.6.1.40
   guanosine 3'-diphosphate 5'-triphosphate(7-) + H2O → hydron + phosphate + guanosine 3',5'-bis(diphosphate)(6-)  (cytosol)
   Genes: FMGBINNB_03778

211. guanosine-3',5'-bis(diphosphate) 3'-diphosphatase (PPGPPDP), EC 3.1.7.2
   H2O + guanosine 3',5'-bis(diphosphate)(6-) → GDP(3-) + diphosphate(3-)  (cytosol)
   Genes: FMGBINNB_03650

212. GDP diphosphokinase (GDPDPK), EC 2.7.6.5
   ATP(4-) + GDP(3-) → adenosine 5'-monophosphate(2-) + hydron + guanosine 3',5'-bis(diphosphate)(6-)  (cytosol)
   Genes: FMGBINNB_02787 or FMGBINNB_03650

213. guanosine 3'-diphosphate 5'-triphosphate 3'-diphosphatase (GDPTPDP), EC 3.1.7.2
   guanosine 3'-diphosphate 5'-triphosphate(7-) + H2O → GTP(4-) + diphosphate(3-)  (cytosol)
   Genes: FMGBINNB_03650

214. GTP cyclohydrolase I (GTPCI), EC 3.5.4.16
   GTP(4-) + H2O → 7,8-dihydroneopterin 3'-triphosphate(4-) + formate + hydron  (cytosol)
   Genes: FMGBINNB_02153

215. Dihydroneopterin triphosphate pyrophosphatase (DNTPPA), EC 3.6.1.67
   7,8-dihydroneopterin 3'-triphosphate(4-) + H2O → 7,8-dihydroneopterin 3'-phosphate(2-) + hydron + diphosphate(3-)  (cytosol)
   Genes: FMGBINNB_01868 or FMGBINNB_00095

216. dihydroneopterin triphosphate 2'-epimerase (DHPTPE), EC 5.1.99.
   7,8-dihydroneopterin 3'-triphosphate(4-) ⇌ 7,8-dihydromonapterin 3-triphosphate(4-)  (cytosol)
   Genes: FMGBINNB_02307

217. 6-carboxy-5,6,7,8-tetrahydropterin synthase (CPH4S), EC 4.1.2.50
   7,8-dihydroneopterin 3'-triphosphate(4-) + H2O → acetaldehyde + 5,6,7,8-tetrahydropterin-6-carboxylate + hydron + triphosphate(4-)  (cytosol)
   Genes: FMGBINNB_02768

218. Cyclic pyranopterin monophosphate synthase (__Ecoli_panGEMs__CPMPS)
   GTP(4-) + H2O → Cyclic pyranopterin monophosphate + diphosphate(3-)  (cytosol)
   Genes: FMGBINNB_00782 and FMGBINNB_00780

219. nicotinamide-nucleotide amidase (NMNDA), EC 3.5.1.42
   H2O + NMN(-) → ammonium + nicotinate D-ribonucleotide(2-)  (cytosol)
   Genes: FMGBINNB_02702

220. hydroxymethylbilane synthase (HMBS), EC 2.5.1.61, 4.3.1.8
   H2O + 4 porphobilinogen(1-) → preuroporphyrinogen(8-) + 4 ammonium  (cytosol)
   Genes: FMGBINNB_03805

221. NMN nucleosidase (NMNN), EC 3.2.2.14
   H2O + NMN(-) → hydron + nicotinamide + D-ribofuranose 5-phosphate(2-)  (cytosol)